# Phosphatidylethanolamine Biosynthesis PE(20:4(8Z,11Z,14Z,17Z)/20:5(5Z,8Z,11Z,14Z,17Z)) (SMP0071655, PW072671)

Organism: Mus musculus
Category: Metabolite Pathway / Metabolic
Propagated by homology from PW016468

## Reactions
1. Ethanolamine + Adenosine triphosphate => Adenosine diphosphate + Hydrogen Ion + O-Phosphoethanolamine; catalysed by Choline kinase alpha (Chka); EC 2.7.1.82
2. Cytidine triphosphate + O-Phosphoethanolamine => CDP-Ethanolamine + Pyrophosphate; catalysed by Ethanolamine-phosphate cytidylyltransferase (Pcyt2); EC 2.7.7.14
3. CDP-Ethanolamine + DG(20:4(8Z,11Z,14Z,17Z)/20:5(5Z,8Z,11Z,14Z,17Z)/0:0) => Cytidine monophosphate + PE(20:4(8Z,11Z,14Z,17Z)/20:5(5Z,8Z,11Z,14Z,17Z)); catalysed by Choline/ethanolaminephosphotransferase 1 (Cept1)
4. Transport: PE(20:4(8Z,11Z,14Z,17Z)/20:5(5Z,8Z,11Z,14Z,17Z)) [Endoplasmic Reticulum Membrane] => PE(20:4(8Z,11Z,14Z,17Z)/20:5(5Z,8Z,11Z,14Z,17Z)) [Mitochondrial Inner Membrane]
5. L-Serine + PC(20:4(8Z,11Z,14Z,17Z)/20:5(5Z,8Z,11Z,14Z,17Z)) => Choline + PS(20:4(8Z,11Z,14Z,17Z)/20:5(5Z,8Z,11Z,14Z,17Z)); catalysed by Phosphatidylserine synthase 1 (Ptdss1); EC 2.7.8.-
6. Transport: PS(20:4(8Z,11Z,14Z,17Z)/20:5(5Z,8Z,11Z,14Z,17Z)) [Endoplasmic Reticulum Membrane] => PS(20:4(8Z,11Z,14Z,17Z)/20:5(5Z,8Z,11Z,14Z,17Z)) [Mitochondrial Inner Membrane]
7. PS(20:4(8Z,11Z,14Z,17Z)/20:5(5Z,8Z,11Z,14Z,17Z)) => Carbon dioxide + PE(20:4(8Z,11Z,14Z,17Z)/20:5(5Z,8Z,11Z,14Z,17Z)); catalysed by Phosphatidylserine decarboxylase proenzyme, mitochondrial (Pisd)

## Linked pathways
Phosphatidylcholine Biosynthesis via PC(20:4(8Z,11Z,14Z,17Z)/20:5(5Z,8Z,11Z,14Z,17Z))

## Proteins
Phosphatidylserine synthase 1 (Ptdss1, Q99LH2); Ethanolamine-phosphate cytidylyltransferase (Pcyt2, Q922E4); Choline kinase alpha (Chka, O54804); Choline/ethanolaminephosphotransferase 1 (Cept1, Q8BGS7); Phosphatidylserine decarboxylase proenzyme, mitochondrial (Pisd, Q8BSF4)

## Metabolites
Adenosine diphosphate; Adenosine triphosphate; CDP-Ethanolamine; Carbon dioxide; Choline; Cytidine monophosphate; Cytidine triphosphate; DG(20:4(8Z,11Z,14Z,17Z)/20:5(5Z,8Z,11Z,14Z,17Z)/0:0); Ethanolamine; Hydrogen Ion; L-Serine; O-Phosphoethanolamine; PC(20:4(8Z,11Z,14Z,17Z)/20:5(5Z,8Z,11Z,14Z,17Z)); PE(20:4(8Z,11Z,14Z,17Z)/20:5(5Z,8Z,11Z,14Z,17Z)); PS(20:4(8Z,11Z,14Z,17Z)/20:5(5Z,8Z,11Z,14Z,17Z)); Pyrophosphate

## Description
Phosphatidylethanolamines (PE) are a class of phospholipids that incorporate a phosphoric acid headgroup into a diacylglycerol backbone. They are the second most abundant phospholipid in eukaryotic cell membranes, and contrary to phosphatidylcholine, it is concentrated with phosphatidylserine in the cell membrane's inner leaflet. In the visualization, all enzymes that are dark green in colour are membrane-localized. The first pathway synthesizes phosphatidylethanolamine from ethanolamine via the Kennedy pathway. First, the cytosol-localized enzyme choline/ethanolamine kinase catalyzes the conversion of choline into phosphocholine. Second, choline-phosphate cytidylyltransferase, localized to the endoplasmic reticulum membrane, catalyzes the conversion of phosphocholine to CDP-choline. Last, choline/ethanolaminephosphotransferase catalyzes phosphatidylcholine biosynthesis from CDP-choline. It requires either magnesium or manganese ions as cofactors. Phosphatidylethanolamine is also synthesized from phosphatidylserine at the mitochondrial inner membrane by phosphatidylserine decarboxylase. Phosphatidylserine, itself, is synthesized using a base-exchange reaction with phosphatidylcholine. This reaction is catalyzed by phosphatidylserine synthase which is located in the endoplasmic reticulum membrane.

## References
PMID 19468303, PMID 15489334, PMID 15161093, PMID 21183079, PMID 10432300, PMID 16141072, PMID 6862014